EMBL GEMs Photobacterium damselae subsp damselae KC Na 1: Threonine and Lysine Metabolism
Organism: Photobacterium damselae subsp damselae KC Na 1
15 reactions and 18 genes.
The model file names no subsystems; reactions are grouped by the subsystem or pathway that their identifiers have in BiGG, VMH, KEGG or MetaCyc, so a group may be only a fragment of its pathway.

1. Aspartate kinase (ASPK), EC 2.7.2.4
   L-Aspartate + ATP ⇌ 4-Phospho-L-aspartate + ADP  (cytosol)
   Genes: WP_086366368.1 or WP_086367464.1 or WP_086367578.1

2. Aspartate-semialdehyde dehydrogenase (ASAD), EC 1.2.1.11
   L-Aspartate 4-semialdehyde + NADP+ + Phosphate ⇌ 4-Phospho-L-aspartate + H+ + NADPH  (cytosol)
   Genes: WP_005298228.1 or WP_086367835.1

3. L-allo-threonine dehydrogenase (ATHRDHr), EC 1.1.1.381
   L-Allo-threonine + NADP+ ⇌ L-2-Amino-3-oxobutanoate + H+ + NADPH  (cytosol)
   Genes: WP_044173886.1

4. Homoserine dehydrogenase (NADPH) (HSDy), EC 1.1.1.3
   L-Homoserine + NADP+ ⇌ L-Aspartate 4-semialdehyde + H+ + NADPH  (cytosol)
   Genes: WP_086366368.1

5. Dihydrodipicolinate synthase (DHDPS)
   L-Aspartate 4-semialdehyde + Pyruvate → 2,3-Dihydrodipicolinate + H+ + 2 H2O  (cytosol)
   Genes: WP_086367375.1

6. Dihydrodipicolinate reductase (NADPH) (DHDPRy), EC 1.3.1.26
   2,3-Dihydrodipicolinate + H+ + NADPH → NADP+ + 2,3,4,5-Tetrahydrodipicolinate  (cytosol)
   Genes: WP_086366392.1

7. Tetrahydrodipicolinate succinylase (THDPS), EC 2.3.1.117
   H2O + Succinyl-CoA + 2,3,4,5-Tetrahydrodipicolinate → CoA + N-Succinyl-2-L-amino-6-oxoheptanedioate  (cytosol)
   Genes: WP_005297867.1

8. Succinyldiaminopimelate transaminase (SDPTA), EC 2.6.1.17
   2-Oxoglutarate + N-Succinyl-LL-2,6-diaminoheptanedioate ⇌ L-Glutamate + N-Succinyl-2-L-amino-6-oxoheptanedioate  (cytosol)
   Genes: WP_086367607.1

9. Homoserine kinase (HSK), EC 2.7.1.39
   ATP + L-Homoserine → ADP + H+ + O-Phospho-L-homoserine  (cytosol)
   Genes: WP_086366369.1

10. Threonine synthase (THRS), EC 4.2.3.1
   H2O + O-Phospho-L-homoserine → Phosphate + L-Threonine  (cytosol)
   Genes: WP_086366370.1

11. Phospho-L-threonine phosphatase (periplasmic) (PTHRpp), EC 3.1.3
   H2O + L-Threonine O-3-phosphate → Phosphate + L-Threonine  (periplasm)
   Genes: WP_005305572.1

12. Succinyl-diaminopimelate desuccinylase (SDPDS), EC 3.5.1.18
   H2O + N-Succinyl-LL-2,6-diaminoheptanedioate → LL-2,6-Diaminoheptanedioate + Succinate  (cytosol)
   Genes: WP_086366528.1 or WP_086367097.1

13. Diaminopimelate epimerase (DAPE), EC 5.1.1.7
   LL-2,6-Diaminoheptanedioate ⇌ Meso-2,6-Diaminoheptanedioate  (cytosol)
   Genes: WP_005302025.1

14. Diaminopimelate decarboxylase (DAPDC), EC 4.1.1.20
   Meso-2,6-Diaminoheptanedioate + H+ → CO2 + L-Lysine  (cytosol)
   Genes: WP_086367759.1

15. Lysine decarboxylase (LYSDC), EC 4.1.1.18
   H+ + L-Lysine → 1,5-Diaminopentane + CO2  (cytosol)
   Genes: WP_086366339.1